Mpul_harm (saranicolesousa/S4WC): Steroid biosynthesis
Organism: an organism or community that the file does not name
18 reactions and 16 genes.
The model file names no subsystems; reactions are grouped by the subsystem or pathway that their identifiers have in BiGG, VMH, KEGG or MetaCyc, so a group may be only a fragment of its pathway.

1. S-Adenosyl-L-methionine:zymosterol C-methyltransferase (2.1.1.41) (UF00840_C)
   S-adenosyl-L-methionine zwitterion + zymosterol → S-adenosyl-L-homocysteine zwitterion + fecosterol + 2 H+  (cytosol)
   Genes: QBM86983.1

2. (5.3.3.5) 0 0 0 0 0 0 0 0 0 0 0 0 0 0 0 (UF02177_C)
   fecosterol → 9xi-episterol  (cytosol)

3. episterol,ferrocytochrome b5:oxygen oxidoreductase 5,6-dehydrogenating (1.14.19.20) (UF00445_C)
   9xi-episterol + 2 ferrocytochrome b5 + 2 H+ + dioxygen → 5,7,24(28)-ergostatrienol + 2 ferricytochrome b5 + 2 water  (cytosol)
   Genes: QBM86686.1

4. ergosta-5,7,24(28)-trien-3beta-ol,NADPH:oxygen oxidoreductase (22,23-dehydrogenating) (1.14.19.41) (UF00447_C)
   5,7,24(28)-ergostatrienol + H+ + NADPH(4-) + dioxygen ⇌ ergosta-5,7,22,24(28)-tetraen-3beta-ol + 2 water + NADP(3-)  (cytosol)
   Genes: QBM85750.1

5. sterol O-acyltransferase (2.3.1.26) (UF00981_R)
   acyl-CoA + 9xi-episterol + 2 H+ → coenzyme A(4-) + episterol ester  (endoplasmic reticulum)
   Genes: QBM86920.1

6. sterol O-acyltransferase (2.3.1.26) (UF00983_R)
   acyl-CoA + fecosterol + 2 H+ → coenzyme A(4-) + fecosterol ester  (endoplasmic reticulum)
   Genes: QBM86920.1

7. Acyl-CoA:cholesterol O-acyltransferase (2.3.1.26) (UF00985_C)
   acyl-CoA + cholesterol + 2 H+ ⇌ coenzyme A(4-) + cholesterol ester  (cytosol)
   Genes: QBM86920.1

8. sterol O-acyltransferase (2.3.1.26) (UF00986_R)
   acyl-CoA + zymosterol + 2 H+ → coenzyme A(4-) + zymosterol ester  (endoplasmic reticulum)
   Genes: QBM86920.1

9. cholesterol ester acylhydrolase (3.1.1.13) (UF01519_L)
   cholesterol ester + water → fatty acid + cholesterol  (lipid particle)
   Genes: QBM87197.1

10. sterol-4alpha-carboxylate 3-dehydrogenase (1.1.1.170) (UF00065_R)
   4beta-methylzymosterol-4alpha-carboxylate + NADP(3-) → 3-dehydro-4alpha-methylzymosterol + carbon dioxide + NADPH(4-)  (endoplasmic reticulum)
   Genes: QBM89762.1 or QBM89899.1

11. 4alpha-methylzymosterol:NADP+ 3-oxidoreductase (1.1.1.270) (UF00104_R)
   3-dehydro-4alpha-methylzymosterol + H+ + NADPH(4-) → 4alpha-methylzymosterol + NADP(3-)  (endoplasmic reticulum)
   Genes: QBM86305.1 or QBM85731.1 or QBM88207.1

12. squalene.NADPH-hemoprotein:oxygen oxidoreductase (2.3-epoxidizing) (1.14.14.17) (UF00418_R)
   H+ + NADPH(4-) + dioxygen + squalene → (S)-2,3-epoxysqualene + water + NADP(3-)  (endoplasmic reticulum)
   Genes: QBM86330.1

13. (S)-2.3-Epoxysqualene mutase (cyclizing. lanosterol-forming) (5.4.99.7) (UF02236_R)
   (S)-2,3-epoxysqualene → lanosterol  (endoplasmic reticulum)
   Genes: QBM86441.1

14. sterol O-acyltransferase (2.3.1.26) (UF00984_R)
   acyl-CoA + lanosterol + 2 H+ → coenzyme A(4-) + lanosteryl ester  (endoplasmic reticulum)
   Genes: QBM86920.1

15. 4.4-dimethyl-5a-cholesta-8.24-dien-3b-ol:NADP+ D14-oxidoreductase (1.3.1.70)_1_1_1_1_1_1_1_1_1_1_1_1_1_1_1_0_0_0_1_0 (UF00602_R)
   4,4-dimethyl-5alpha-cholesta-8,14,24-trien-3beta-ol + H+ + NADPH(4-) → 14-demethyllanosterol + NADP(3-)  (endoplasmic reticulum)
   Genes: QBM86809.1

16. methylsterol monooxygenase (1.14.18.9) (UF00428_CR)
   14-demethyllanosterol [endoplasmic reticulum] + 2 ferrocytochrome b5 [cytosol] + 2 H+ [endoplasmic reticulum] + dioxygen [endoplasmic reticulum] → 4alpha-hydroxymethyl-4beta-methyl-5alpha-cholesta-8,24-dien-3beta-ol [endoplasmic reticulum] + 2 ferricytochrome b5 [cytosol] + water [endoplasmic reticulum]
   Genes: QBM86079.1 or QBM88344.1

17. ergosterol:NADP+ Delta24(24(1))-oxidoreductase (1.3.1.71) (UF00603_R)
   ergosta-5,7,22,24(28)-tetraen-3beta-ol + H+ + NADPH(4-) → ergosterol + NADP(3-)  (endoplasmic reticulum)
   Genes: QBM88135.1

18. sterol O-acyltransferase (2.3.1.26) (UF00982_R)
   acyl-CoA + ergosterol + 2 H+ → coenzyme A(4-) + ergosteryl ester  (endoplasmic reticulum)
   Genes: QBM86920.1